Gastric triacylglycerol lipase (gene LIPF, UniProt P07098, HMDBP00236, locus 10q23.31); also called GL, Gastric lipase (part 20 of 28)

Organism: Homo sapiens

Associated metabolites:
TG(24:1(15Z)/22:6(4Z,7Z,10Z,13Z,16Z,19Z)/20:2n6); TG(24:1(15Z)/22:6(4Z,7Z,10Z,13Z,16Z,19Z)/20:3n6); TG(24:1(15Z)/22:6(4Z,7Z,10Z,13Z,16Z,19Z)/20:4(5Z,8Z,11Z,14Z)); TG(24:1(15Z)/22:6(4Z,7Z,10Z,13Z,16Z,19Z)/22:2(13Z,16Z)); TG(24:1(15Z)/22:6(4Z,7Z,10Z,13Z,16Z,19Z)/22:4(7Z,10Z,13Z,16Z)); TG(24:1(15Z)/22:6(4Z,7Z,10Z,13Z,16Z,19Z)/22:5(4Z,7Z,10Z,13Z,16Z)); TG(24:1(15Z)/22:6(4Z,7Z,10Z,13Z,16Z,19Z)/18:3(9Z,12Z,15Z)); TG(24:1(15Z)/22:6(4Z,7Z,10Z,13Z,16Z,19Z)/18:4(6Z,9Z,12Z,15Z)); TG(24:1(15Z)/22:6(4Z,7Z,10Z,13Z,16Z,19Z)/20:4(8Z,11Z,14Z,17Z)); TG(24:1(15Z)/22:6(4Z,7Z,10Z,13Z,16Z,19Z)/20:5(5Z,8Z,11Z,14Z,17Z)); TG(24:1(15Z)/22:6(4Z,7Z,10Z,13Z,16Z,19Z)/22:5(7Z,10Z,13Z,16Z,19Z)); TG(24:1(15Z)/22:6(4Z,7Z,10Z,13Z,16Z,19Z)/22:6(4Z,7Z,10Z,13Z,16Z,19Z)); TG(24:1(15Z)/22:6(4Z,7Z,10Z,13Z,16Z,19Z)/O-18:0); TG(24:1(15Z)/O-18:0/24:1(15Z)); TG(24:1(15Z)/O-18:0/18:2(9Z,12Z)); TG(24:1(15Z)/O-18:0/18:3(6Z,9Z,12Z)); TG(24:1(15Z)/O-18:0/20:2n6); TG(24:1(15Z)/O-18:0/20:3n6); TG(24:1(15Z)/O-18:0/20:4(5Z,8Z,11Z,14Z)); TG(24:1(15Z)/O-18:0/22:2(13Z,16Z)); TG(24:1(15Z)/O-18:0/22:4(7Z,10Z,13Z,16Z)); TG(24:1(15Z)/O-18:0/22:5(4Z,7Z,10Z,13Z,16Z)); TG(24:1(15Z)/O-18:0/18:3(9Z,12Z,15Z)); TG(24:1(15Z)/O-18:0/18:4(6Z,9Z,12Z,15Z)); TG(24:1(15Z)/O-18:0/20:4(8Z,11Z,14Z,17Z)); TG(24:1(15Z)/O-18:0/20:5(5Z,8Z,11Z,14Z,17Z)); TG(24:1(15Z)/O-18:0/22:5(7Z,10Z,13Z,16Z,19Z)); TG(24:1(15Z)/O-18:0/22:6(4Z,7Z,10Z,13Z,16Z,19Z)); TG(18:2(9Z,12Z)/14:0/18:3(6Z,9Z,12Z)); TG(18:2(9Z,12Z)/14:0/20:2n6); TG(18:2(9Z,12Z)/14:0/20:3n6); TG(18:2(9Z,12Z)/14:0/22:2(13Z,16Z)); TG(18:2(9Z,12Z)/14:0/22:4(7Z,10Z,13Z,16Z)); TG(18:2(9Z,12Z)/14:0/22:5(4Z,7Z,10Z,13Z,16Z)); TG(18:2(9Z,12Z)/14:0/18:4(6Z,9Z,12Z,15Z)); TG(18:2(9Z,12Z)/14:0/20:4(8Z,11Z,14Z,17Z)); TG(18:2(9Z,12Z)/14:0/20:5(5Z,8Z,11Z,14Z,17Z)); TG(18:2(9Z,12Z)/14:0/22:5(7Z,10Z,13Z,16Z,19Z)); TG(18:2(9Z,12Z)/14:0/22:6(4Z,7Z,10Z,13Z,16Z,19Z)); TG(18:2(9Z,12Z)/14:0/O-18:0); TG(18:2(9Z,12Z)/15:0/18:2(9Z,12Z)); TG(18:2(9Z,12Z)/15:0/18:3(6Z,9Z,12Z)); TG(18:2(9Z,12Z)/15:0/20:2n6); TG(18:2(9Z,12Z)/15:0/20:3n6); TG(18:2(9Z,12Z)/15:0/20:4(5Z,8Z,11Z,14Z)); TG(18:2(9Z,12Z)/15:0/22:2(13Z,16Z)); TG(18:2(9Z,12Z)/15:0/22:4(7Z,10Z,13Z,16Z)); TG(18:2(9Z,12Z)/15:0/22:5(4Z,7Z,10Z,13Z,16Z)); TG(18:2(9Z,12Z)/15:0/18:3(9Z,12Z,15Z)); TG(18:2(9Z,12Z)/15:0/18:4(6Z,9Z,12Z,15Z)); TG(18:2(9Z,12Z)/15:0/20:4(8Z,11Z,14Z,17Z)); TG(18:2(9Z,12Z)/15:0/20:5(5Z,8Z,11Z,14Z,17Z)); TG(18:2(9Z,12Z)/15:0/22:5(7Z,10Z,13Z,16Z,19Z)); TG(18:2(9Z,12Z)/15:0/22:6(4Z,7Z,10Z,13Z,16Z,19Z)); TG(18:2(9Z,12Z)/15:0/O-18:0); TG(18:2(9Z,12Z)/16:0/18:2(9Z,12Z)); TG(18:2(9Z,12Z)/16:0/18:3(6Z,9Z,12Z)); TG(18:2(9Z,12Z)/16:0/20:3n6); TG(18:2(9Z,12Z)/16:0/20:4(5Z,8Z,11Z,14Z)); TG(18:2(9Z,12Z)/16:0/22:2(13Z,16Z)); TG(18:2(9Z,12Z)/16:0/22:4(7Z,10Z,13Z,16Z)); TG(18:2(9Z,12Z)/16:0/22:5(4Z,7Z,10Z,13Z,16Z)); TG(18:2(9Z,12Z)/16:0/18:4(6Z,9Z,12Z,15Z)); TG(18:2(9Z,12Z)/16:0/20:4(8Z,11Z,14Z,17Z)); TG(18:2(9Z,12Z)/16:0/O-18:0); TG(18:2(9Z,12Z)/18:0/18:2(9Z,12Z)); TG(18:2(9Z,12Z)/18:0/18:3(6Z,9Z,12Z)); TG(18:2(9Z,12Z)/18:0/20:2n6); TG(18:2(9Z,12Z)/18:0/20:3n6); TG(18:2(9Z,12Z)/18:0/20:4(5Z,8Z,11Z,14Z)); TG(18:2(9Z,12Z)/18:0/22:2(13Z,16Z)); TG(18:2(9Z,12Z)/18:0/22:4(7Z,10Z,13Z,16Z)); TG(18:2(9Z,12Z)/18:0/22:5(4Z,7Z,10Z,13Z,16Z)); TG(18:2(9Z,12Z)/18:0/18:4(6Z,9Z,12Z,15Z)); TG(18:2(9Z,12Z)/18:0/20:4(8Z,11Z,14Z,17Z)); TG(18:2(9Z,12Z)/18:0/20:5(5Z,8Z,11Z,14Z,17Z)); TG(18:2(9Z,12Z)/18:0/22:5(7Z,10Z,13Z,16Z,19Z)); TG(18:2(9Z,12Z)/18:0/O-18:0); TG(18:2(9Z,12Z)/20:0/18:2(9Z,12Z)); TG(18:2(9Z,12Z)/20:0/18:3(6Z,9Z,12Z)); TG(18:2(9Z,12Z)/20:0/20:2n6); TG(18:2(9Z,12Z)/20:0/20:3n6); TG(18:2(9Z,12Z)/20:0/22:2(13Z,16Z)); TG(18:2(9Z,12Z)/20:0/22:4(7Z,10Z,13Z,16Z)); TG(18:2(9Z,12Z)/20:0/22:5(4Z,7Z,10Z,13Z,16Z)); TG(18:2(9Z,12Z)/20:0/18:3(9Z,12Z,15Z)); TG(18:2(9Z,12Z)/20:0/18:4(6Z,9Z,12Z,15Z)); TG(18:2(9Z,12Z)/20:0/20:4(8Z,11Z,14Z,17Z)); TG(18:2(9Z,12Z)/20:0/20:5(5Z,8Z,11Z,14Z,17Z)); TG(18:2(9Z,12Z)/20:0/22:5(7Z,10Z,13Z,16Z,19Z)); TG(18:2(9Z,12Z)/20:0/22:6(4Z,7Z,10Z,13Z,16Z,19Z)); TG(18:2(9Z,12Z)/20:0/O-18:0); TG(18:2(9Z,12Z)/22:0/18:2(9Z,12Z)); TG(18:2(9Z,12Z)/22:0/18:3(6Z,9Z,12Z)); TG(18:2(9Z,12Z)/22:0/20:2n6); TG(18:2(9Z,12Z)/22:0/20:3n6); TG(18:2(9Z,12Z)/22:0/20:4(5Z,8Z,11Z,14Z)); TG(18:2(9Z,12Z)/22:0/22:2(13Z,16Z)); TG(18:2(9Z,12Z)/22:0/22:4(7Z,10Z,13Z,16Z)); TG(18:2(9Z,12Z)/22:0/22:5(4Z,7Z,10Z,13Z,16Z)); TG(18:2(9Z,12Z)/22:0/18:3(9Z,12Z,15Z)); TG(18:2(9Z,12Z)/22:0/18:4(6Z,9Z,12Z,15Z)); TG(18:2(9Z,12Z)/22:0/20:4(8Z,11Z,14Z,17Z)); TG(18:2(9Z,12Z)/22:0/20:5(5Z,8Z,11Z,14Z,17Z)); TG(18:2(9Z,12Z)/22:0/22:5(7Z,10Z,13Z,16Z,19Z)); TG(18:2(9Z,12Z)/22:0/22:6(4Z,7Z,10Z,13Z,16Z,19Z)); TG(18:2(9Z,12Z)/22:0/O-18:0); TG(18:2(9Z,12Z)/24:0/18:2(9Z,12Z)); TG(18:2(9Z,12Z)/24:0/18:3(6Z,9Z,12Z)); TG(18:2(9Z,12Z)/24:0/20:2n6); TG(18:2(9Z,12Z)/24:0/20:3n6); TG(18:2(9Z,12Z)/24:0/20:4(5Z,8Z,11Z,14Z)); TG(18:2(9Z,12Z)/24:0/22:2(13Z,16Z)); TG(18:2(9Z,12Z)/24:0/22:4(7Z,10Z,13Z,16Z)); TG(18:2(9Z,12Z)/24:0/22:5(4Z,7Z,10Z,13Z,16Z)); TG(18:2(9Z,12Z)/24:0/18:3(9Z,12Z,15Z)); TG(18:2(9Z,12Z)/24:0/18:4(6Z,9Z,12Z,15Z)); TG(18:2(9Z,12Z)/24:0/20:4(8Z,11Z,14Z,17Z)); TG(18:2(9Z,12Z)/24:0/20:5(5Z,8Z,11Z,14Z,17Z)); TG(18:2(9Z,12Z)/24:0/22:5(7Z,10Z,13Z,16Z,19Z)); TG(18:2(9Z,12Z)/24:0/22:6(4Z,7Z,10Z,13Z,16Z,19Z)); TG(18:2(9Z,12Z)/24:0/O-18:0); TG(18:2(9Z,12Z)/14:1(9Z)/18:2(9Z,12Z)); TG(18:2(9Z,12Z)/14:1(9Z)/18:3(6Z,9Z,12Z)); TG(18:2(9Z,12Z)/14:1(9Z)/20:2n6); TG(18:2(9Z,12Z)/14:1(9Z)/20:3n6); TG(18:2(9Z,12Z)/14:1(9Z)/20:4(5Z,8Z,11Z,14Z)); TG(18:2(9Z,12Z)/14:1(9Z)/22:2(13Z,16Z)); TG(18:2(9Z,12Z)/14:1(9Z)/22:4(7Z,10Z,13Z,16Z)); TG(18:2(9Z,12Z)/14:1(9Z)/22:5(4Z,7Z,10Z,13Z,16Z)); TG(18:2(9Z,12Z)/14:1(9Z)/18:3(9Z,12Z,15Z)); TG(18:2(9Z,12Z)/14:1(9Z)/18:4(6Z,9Z,12Z,15Z)); TG(18:2(9Z,12Z)/14:1(9Z)/20:4(8Z,11Z,14Z,17Z)); TG(18:2(9Z,12Z)/14:1(9Z)/20:5(5Z,8Z,11Z,14Z,17Z)); TG(18:2(9Z,12Z)/14:1(9Z)/22:5(7Z,10Z,13Z,16Z,19Z)); TG(18:2(9Z,12Z)/14:1(9Z)/22:6(4Z,7Z,10Z,13Z,16Z,19Z)); TG(18:2(9Z,12Z)/14:1(9Z)/O-18:0); TG(18:2(9Z,12Z)/16:1(9Z)/18:2(9Z,12Z)); TG(18:2(9Z,12Z)/16:1(9Z)/18:3(6Z,9Z,12Z)); TG(18:2(9Z,12Z)/16:1(9Z)/20:2n6); TG(18:2(9Z,12Z)/16:1(9Z)/20:3n6); TG(18:2(9Z,12Z)/16:1(9Z)/20:4(5Z,8Z,11Z,14Z)); TG(18:2(9Z,12Z)/16:1(9Z)/22:2(13Z,16Z)); TG(18:2(9Z,12Z)/16:1(9Z)/22:4(7Z,10Z,13Z,16Z)); TG(18:2(9Z,12Z)/16:1(9Z)/22:5(4Z,7Z,10Z,13Z,16Z)); TG(18:2(9Z,12Z)/16:1(9Z)/18:3(9Z,12Z,15Z)); TG(18:2(9Z,12Z)/16:1(9Z)/18:4(6Z,9Z,12Z,15Z)); TG(18:2(9Z,12Z)/16:1(9Z)/20:4(8Z,11Z,14Z,17Z)); TG(18:2(9Z,12Z)/16:1(9Z)/20:5(5Z,8Z,11Z,14Z,17Z)); TG(18:2(9Z,12Z)/16:1(9Z)/22:5(7Z,10Z,13Z,16Z,19Z)); TG(18:2(9Z,12Z)/16:1(9Z)/22:6(4Z,7Z,10Z,13Z,16Z,19Z)); TG(18:2(9Z,12Z)/16:1(9Z)/O-18:0); TG(18:2(9Z,12Z)/18:1(11Z)/18:3(6Z,9Z,12Z)); TG(18:2(9Z,12Z)/18:1(11Z)/20:2n6); TG(18:2(9Z,12Z)/18:1(11Z)/20:3n6); TG(18:2(9Z,12Z)/18:1(11Z)/22:2(13Z,16Z)); TG(18:2(9Z,12Z)/18:1(11Z)/22:4(7Z,10Z,13Z,16Z)); TG(18:2(9Z,12Z)/18:1(11Z)/22:5(4Z,7Z,10Z,13Z,16Z)); TG(18:2(9Z,12Z)/18:1(11Z)/18:3(9Z,12Z,15Z)); TG(18:2(9Z,12Z)/18:1(11Z)/18:4(6Z,9Z,12Z,15Z)); TG(18:2(9Z,12Z)/18:1(11Z)/20:4(8Z,11Z,14Z,17Z)); TG(18:2(9Z,12Z)/18:1(11Z)/20:5(5Z,8Z,11Z,14Z,17Z)); TG(18:2(9Z,12Z)/18:1(11Z)/22:5(7Z,10Z,13Z,16Z,19Z)); TG(18:2(9Z,12Z)/18:1(11Z)/22:6(4Z,7Z,10Z,13Z,16Z,19Z)); TG(18:2(9Z,12Z)/18:1(11Z)/O-18:0); TG(18:2(9Z,12Z)/18:1(9Z)/18:2(9Z,12Z)); TG(18:2(9Z,12Z)/18:1(9Z)/20:4(5Z,8Z,11Z,14Z)); TG(18:2(9Z,12Z)/18:1(9Z)/22:2(13Z,16Z)); TG(18:2(9Z,12Z)/18:1(9Z)/22:5(4Z,7Z,10Z,13Z,16Z)); TG(18:2(9Z,12Z)/18:1(9Z)/18:4(6Z,9Z,12Z,15Z)); TG(18:2(9Z,12Z)/18:1(9Z)/20:4(8Z,11Z,14Z,17Z)); TG(18:2(9Z,12Z)/18:1(9Z)/O-18:0); TG(18:2(9Z,12Z)/20:1(11Z)/18:2(9Z,12Z)); TG(18:2(9Z,12Z)/20:1(11Z)/18:3(6Z,9Z,12Z)); TG(18:2(9Z,12Z)/20:1(11Z)/20:2n6); TG(18:2(9Z,12Z)/20:1(11Z)/20:3n6); TG(18:2(9Z,12Z)/20:1(11Z)/22:2(13Z,16Z)); TG(18:2(9Z,12Z)/20:1(11Z)/22:4(7Z,10Z,13Z,16Z)); TG(18:2(9Z,12Z)/20:1(11Z)/22:5(4Z,7Z,10Z,13Z,16Z)); TG(18:2(9Z,12Z)/20:1(11Z)/18:3(9Z,12Z,15Z)); TG(18:2(9Z,12Z)/20:1(11Z)/18:4(6Z,9Z,12Z,15Z)); TG(18:2(9Z,12Z)/20:1(11Z)/20:4(8Z,11Z,14Z,17Z)); TG(18:2(9Z,12Z)/20:1(11Z)/20:5(5Z,8Z,11Z,14Z,17Z)); TG(18:2(9Z,12Z)/20:1(11Z)/22:5(7Z,10Z,13Z,16Z,19Z)); TG(18:2(9Z,12Z)/20:1(11Z)/22:6(4Z,7Z,10Z,13Z,16Z,19Z)); TG(18:2(9Z,12Z)/20:1(11Z)/O-18:0); TG(18:2(9Z,12Z)/20:3(5Z,8Z,11Z)/18:2(9Z,12Z)); TG(18:2(9Z,12Z)/20:3(5Z,8Z,11Z)/18:3(6Z,9Z,12Z)); TG(18:2(9Z,12Z)/20:3(5Z,8Z,11Z)/20:2n6); TG(18:2(9Z,12Z)/20:3(5Z,8Z,11Z)/20:3n6); TG(18:2(9Z,12Z)/20:3(5Z,8Z,11Z)/20:4(5Z,8Z,11Z,14Z)); TG(18:2(9Z,12Z)/20:3(5Z,8Z,11Z)/22:2(13Z,16Z)); TG(18:2(9Z,12Z)/20:3(5Z,8Z,11Z)/22:4(7Z,10Z,13Z,16Z)); TG(18:2(9Z,12Z)/20:3(5Z,8Z,11Z)/22:5(4Z,7Z,10Z,13Z,16Z)); TG(18:2(9Z,12Z)/20:3(5Z,8Z,11Z)/18:3(9Z,12Z,15Z)); TG(18:2(9Z,12Z)/20:3(5Z,8Z,11Z)/18:4(6Z,9Z,12Z,15Z)); TG(18:2(9Z,12Z)/20:3(5Z,8Z,11Z)/20:4(8Z,11Z,14Z,17Z)); TG(18:2(9Z,12Z)/20:3(5Z,8Z,11Z)/20:5(5Z,8Z,11Z,14Z,17Z)); TG(18:2(9Z,12Z)/20:3(5Z,8Z,11Z)/22:5(7Z,10Z,13Z,16Z,19Z)); TG(18:2(9Z,12Z)/20:3(5Z,8Z,11Z)/22:6(4Z,7Z,10Z,13Z,16Z,19Z)); TG(18:2(9Z,12Z)/20:3(5Z,8Z,11Z)/O-18:0); TG(18:2(9Z,12Z)/22:1(13Z)/18:2(9Z,12Z)); TG(18:2(9Z,12Z)/22:1(13Z)/18:3(6Z,9Z,12Z)); TG(18:2(9Z,12Z)/22:1(13Z)/20:2n6); TG(18:2(9Z,12Z)/22:1(13Z)/20:3n6); TG(18:2(9Z,12Z)/22:1(13Z)/20:4(5Z,8Z,11Z,14Z)); TG(18:2(9Z,12Z)/22:1(13Z)/22:2(13Z,16Z)); TG(18:2(9Z,12Z)/22:1(13Z)/22:4(7Z,10Z,13Z,16Z)); TG(18:2(9Z,12Z)/22:1(13Z)/22:5(4Z,7Z,10Z,13Z,16Z)); TG(18:2(9Z,12Z)/22:1(13Z)/18:3(9Z,12Z,15Z)); TG(18:2(9Z,12Z)/22:1(13Z)/18:4(6Z,9Z,12Z,15Z)); TG(18:2(9Z,12Z)/22:1(13Z)/20:4(8Z,11Z,14Z,17Z)); TG(18:2(9Z,12Z)/22:1(13Z)/20:5(5Z,8Z,11Z,14Z,17Z)); TG(18:2(9Z,12Z)/22:1(13Z)/22:5(7Z,10Z,13Z,16Z,19Z)); TG(18:2(9Z,12Z)/22:1(13Z)/22:6(4Z,7Z,10Z,13Z,16Z,19Z)); TG(18:2(9Z,12Z)/22:1(13Z)/O-18:0); TG(18:2(9Z,12Z)/24:1(15Z)/18:2(9Z,12Z)); TG(18:2(9Z,12Z)/24:1(15Z)/18:3(6Z,9Z,12Z)); TG(18:2(9Z,12Z)/24:1(15Z)/20:2n6); TG(18:2(9Z,12Z)/24:1(15Z)/20:3n6); TG(18:2(9Z,12Z)/24:1(15Z)/20:4(5Z,8Z,11Z,14Z)); TG(18:2(9Z,12Z)/24:1(15Z)/22:2(13Z,16Z)); TG(18:2(9Z,12Z)/24:1(15Z)/22:4(7Z,10Z,13Z,16Z)); TG(18:2(9Z,12Z)/24:1(15Z)/22:5(4Z,7Z,10Z,13Z,16Z)); TG(18:2(9Z,12Z)/24:1(15Z)/18:3(9Z,12Z,15Z)); TG(18:2(9Z,12Z)/24:1(15Z)/18:4(6Z,9Z,12Z,15Z)); TG(18:2(9Z,12Z)/24:1(15Z)/20:4(8Z,11Z,14Z,17Z)); TG(18:2(9Z,12Z)/24:1(15Z)/20:5(5Z,8Z,11Z,14Z,17Z)); TG(18:2(9Z,12Z)/24:1(15Z)/22:5(7Z,10Z,13Z,16Z,19Z)); TG(18:2(9Z,12Z)/24:1(15Z)/22:6(4Z,7Z,10Z,13Z,16Z,19Z)); TG(18:2(9Z,12Z)/24:1(15Z)/O-18:0); TG(18:2(9Z,12Z)/18:2(9Z,12Z)/22:2(13Z,16Z)); TG(18:2(9Z,12Z)/18:2(9Z,12Z)/22:5(4Z,7Z,10Z,13Z,16Z)); TG(18:2(9Z,12Z)/18:2(9Z,12Z)/18:4(6Z,9Z,12Z,15Z)); TG(18:2(9Z,12Z)/18:2(9Z,12Z)/20:4(8Z,11Z,14Z,17Z)); TG(18:2(9Z,12Z)/18:2(9Z,12Z)/O-18:0); TG(18:2(9Z,12Z)/18:3(6Z,9Z,12Z)/18:2(9Z,12Z)); TG(18:2(9Z,12Z)/18:3(6Z,9Z,12Z)/18:3(6Z,9Z,12Z)); TG(18:2(9Z,12Z)/18:3(6Z,9Z,12Z)/20:2n6); TG(18:2(9Z,12Z)/18:3(6Z,9Z,12Z)/20:3n6); TG(18:2(9Z,12Z)/18:3(6Z,9Z,12Z)/20:4(5Z,8Z,11Z,14Z)); TG(18:2(9Z,12Z)/18:3(6Z,9Z,12Z)/22:2(13Z,16Z)); TG(18:2(9Z,12Z)/18:3(6Z,9Z,12Z)/22:4(7Z,10Z,13Z,16Z)); TG(18:2(9Z,12Z)/18:3(6Z,9Z,12Z)/22:5(4Z,7Z,10Z,13Z,16Z)); TG(18:2(9Z,12Z)/18:3(6Z,9Z,12Z)/18:3(9Z,12Z,15Z)); TG(18:2(9Z,12Z)/18:3(6Z,9Z,12Z)/18:4(6Z,9Z,12Z,15Z)); TG(18:2(9Z,12Z)/18:3(6Z,9Z,12Z)/20:4(8Z,11Z,14Z,17Z)); TG(18:2(9Z,12Z)/18:3(6Z,9Z,12Z)/20:5(5Z,8Z,11Z,14Z,17Z)); TG(18:2(9Z,12Z)/18:3(6Z,9Z,12Z)/22:5(7Z,10Z,13Z,16Z,19Z)); TG(18:2(9Z,12Z)/18:3(6Z,9Z,12Z)/22:6(4Z,7Z,10Z,13Z,16Z,19Z)); TG(18:2(9Z,12Z)/18:3(6Z,9Z,12Z)/O-18:0); TG(18:2(9Z,12Z)/20:2n6/18:2(9Z,12Z)); TG(18:2(9Z,12Z)/20:2n6/18:3(6Z,9Z,12Z)); TG(18:2(9Z,12Z)/20:2n6/20:2n6); TG(18:2(9Z,12Z)/20:2n6/20:3n6); TG(18:2(9Z,12Z)/20:2n6/20:4(5Z,8Z,11Z,14Z)); TG(18:2(9Z,12Z)/20:2n6/22:2(13Z,16Z)); TG(18:2(9Z,12Z)/20:2n6/22:4(7Z,10Z,13Z,16Z)); TG(18:2(9Z,12Z)/20:2n6/22:5(4Z,7Z,10Z,13Z,16Z)); TG(18:2(9Z,12Z)/20:2n6/18:3(9Z,12Z,15Z)); TG(18:2(9Z,12Z)/20:2n6/18:4(6Z,9Z,12Z,15Z)); TG(18:2(9Z,12Z)/20:2n6/20:4(8Z,11Z,14Z,17Z)); TG(18:2(9Z,12Z)/20:2n6/20:5(5Z,8Z,11Z,14Z,17Z)); TG(18:2(9Z,12Z)/20:2n6/22:5(7Z,10Z,13Z,16Z,19Z)); TG(18:2(9Z,12Z)/20:2n6/22:6(4Z,7Z,10Z,13Z,16Z,19Z)); TG(18:2(9Z,12Z)/20:2n6/O-18:0); TG(18:2(9Z,12Z)/20:3n6/18:2(9Z,12Z)); TG(18:2(9Z,12Z)/20:3n6/18:3(6Z,9Z,12Z)); TG(18:2(9Z,12Z)/20:3n6/20:2n6); TG(18:2(9Z,12Z)/20:3n6/20:3n6); TG(18:2(9Z,12Z)/20:3n6/20:4(5Z,8Z,11Z,14Z)); TG(18:2(9Z,12Z)/20:3n6/22:2(13Z,16Z)); TG(18:2(9Z,12Z)/20:3n6/22:4(7Z,10Z,13Z,16Z)); TG(18:2(9Z,12Z)/20:3n6/22:5(4Z,7Z,10Z,13Z,16Z)); TG(18:2(9Z,12Z)/20:3n6/18:3(9Z,12Z,15Z)); TG(18:2(9Z,12Z)/20:3n6/18:4(6Z,9Z,12Z,15Z)); TG(18:2(9Z,12Z)/20:3n6/20:4(8Z,11Z,14Z,17Z)); TG(18:2(9Z,12Z)/20:3n6/20:5(5Z,8Z,11Z,14Z,17Z)); TG(18:2(9Z,12Z)/20:3n6/22:5(7Z,10Z,13Z,16Z,19Z)); TG(18:2(9Z,12Z)/20:3n6/22:6(4Z,7Z,10Z,13Z,16Z,19Z)); TG(18:2(9Z,12Z)/20:3n6/O-18:0); TG(18:2(9Z,12Z)/20:4(5Z,8Z,11Z,14Z)/18:2(9Z,12Z)); TG(18:2(9Z,12Z)/20:4(5Z,8Z,11Z,14Z)/18:3(6Z,9Z,12Z)); TG(18:2(9Z,12Z)/20:4(5Z,8Z,11Z,14Z)/20:2n6); TG(18:2(9Z,12Z)/20:4(5Z,8Z,11Z,14Z)/20:3n6); TG(18:2(9Z,12Z)/20:4(5Z,8Z,11Z,14Z)/22:2(13Z,16Z)); TG(18:2(9Z,12Z)/20:4(5Z,8Z,11Z,14Z)/22:4(7Z,10Z,13Z,16Z)); TG(18:2(9Z,12Z)/20:4(5Z,8Z,11Z,14Z)/22:5(4Z,7Z,10Z,13Z,16Z)); TG(18:2(9Z,12Z)/20:4(5Z,8Z,11Z,14Z)/18:3(9Z,12Z,15Z)); TG(18:2(9Z,12Z)/20:4(5Z,8Z,11Z,14Z)/18:4(6Z,9Z,12Z,15Z)); TG(18:2(9Z,12Z)/20:4(5Z,8Z,11Z,14Z)/20:4(8Z,11Z,14Z,17Z)); TG(18:2(9Z,12Z)/20:4(5Z,8Z,11Z,14Z)/20:5(5Z,8Z,11Z,14Z,17Z)); TG(18:2(9Z,12Z)/20:4(5Z,8Z,11Z,14Z)/22:5(7Z,10Z,13Z,16Z,19Z)); TG(18:2(9Z,12Z)/20:4(5Z,8Z,11Z,14Z)/22:6(4Z,7Z,10Z,13Z,16Z,19Z)); TG(18:2(9Z,12Z)/20:4(5Z,8Z,11Z,14Z)/O-18:0); TG(18:2(9Z,12Z)/22:2(13Z,16Z)/18:2(9Z,12Z)); TG(18:2(9Z,12Z)/22:2(13Z,16Z)/18:3(6Z,9Z,12Z)); TG(18:2(9Z,12Z)/22:2(13Z,16Z)/20:2n6); TG(18:2(9Z,12Z)/22:2(13Z,16Z)/20:3n6); TG(18:2(9Z,12Z)/22:2(13Z,16Z)/20:4(5Z,8Z,11Z,14Z)); TG(18:2(9Z,12Z)/22:2(13Z,16Z)/22:2(13Z,16Z)); TG(18:2(9Z,12Z)/22:2(13Z,16Z)/22:4(7Z,10Z,13Z,16Z)); TG(18:2(9Z,12Z)/22:2(13Z,16Z)/22:5(4Z,7Z,10Z,13Z,16Z)); TG(18:2(9Z,12Z)/22:2(13Z,16Z)/18:3(9Z,12Z,15Z)); TG(18:2(9Z,12Z)/22:2(13Z,16Z)/18:4(6Z,9Z,12Z,15Z)); TG(18:2(9Z,12Z)/22:2(13Z,16Z)/20:4(8Z,11Z,14Z,17Z)); TG(18:2(9Z,12Z)/22:2(13Z,16Z)/20:5(5Z,8Z,11Z,14Z,17Z)); TG(18:2(9Z,12Z)/22:2(13Z,16Z)/22:5(7Z,10Z,13Z,16Z,19Z)); TG(18:2(9Z,12Z)/22:2(13Z,16Z)/22:6(4Z,7Z,10Z,13Z,16Z,19Z)); TG(18:2(9Z,12Z)/22:2(13Z,16Z)/O-18:0); TG(18:2(9Z,12Z)/22:4(7Z,10Z,13Z,16Z)/18:2(9Z,12Z)); TG(18:2(9Z,12Z)/22:4(7Z,10Z,13Z,16Z)/18:3(6Z,9Z,12Z)); TG(18:2(9Z,12Z)/22:4(7Z,10Z,13Z,16Z)/20:2n6); TG(18:2(9Z,12Z)/22:4(7Z,10Z,13Z,16Z)/20:3n6); TG(18:2(9Z,12Z)/22:4(7Z,10Z,13Z,16Z)/20:4(5Z,8Z,11Z,14Z)); TG(18:2(9Z,12Z)/22:4(7Z,10Z,13Z,16Z)/22:2(13Z,16Z)); TG(18:2(9Z,12Z)/22:4(7Z,10Z,13Z,16Z)/22:4(7Z,10Z,13Z,16Z)); TG(18:2(9Z,12Z)/22:4(7Z,10Z,13Z,16Z)/22:5(4Z,7Z,10Z,13Z,16Z)); TG(18:2(9Z,12Z)/22:4(7Z,10Z,13Z,16Z)/18:3(9Z,12Z,15Z)); TG(18:2(9Z,12Z)/22:4(7Z,10Z,13Z,16Z)/18:4(6Z,9Z,12Z,15Z)); TG(18:2(9Z,12Z)/22:4(7Z,10Z,13Z,16Z)/20:4(8Z,11Z,14Z,17Z)); TG(18:2(9Z,12Z)/22:4(7Z,10Z,13Z,16Z)/20:5(5Z,8Z,11Z,14Z,17Z)); TG(18:2(9Z,12Z)/22:4(7Z,10Z,13Z,16Z)/22:5(7Z,10Z,13Z,16Z,19Z)); TG(18:2(9Z,12Z)/22:4(7Z,10Z,13Z,16Z)/22:6(4Z,7Z,10Z,13Z,16Z,19Z)); TG(18:2(9Z,12Z)/22:4(7Z,10Z,13Z,16Z)/O-18:0); TG(18:2(9Z,12Z)/22:5(4Z,7Z,10Z,13Z,16Z)/18:2(9Z,12Z)); TG(18:2(9Z,12Z)/22:5(4Z,7Z,10Z,13Z,16Z)/18:3(6Z,9Z,12Z)); TG(18:2(9Z,12Z)/22:5(4Z,7Z,10Z,13Z,16Z)/20:2n6); TG(18:2(9Z,12Z)/22:5(4Z,7Z,10Z,13Z,16Z)/20:3n6); TG(18:2(9Z,12Z)/22:5(4Z,7Z,10Z,13Z,16Z)/20:4(5Z,8Z,11Z,14Z)); TG(18:2(9Z,12Z)/22:5(4Z,7Z,10Z,13Z,16Z)/22:2(13Z,16Z)); TG(18:2(9Z,12Z)/22:5(4Z,7Z,10Z,13Z,16Z)/22:4(7Z,10Z,13Z,16Z)); TG(18:2(9Z,12Z)/22:5(4Z,7Z,10Z,13Z,16Z)/22:5(4Z,7Z,10Z,13Z,16Z)); TG(18:2(9Z,12Z)/22:5(4Z,7Z,10Z,13Z,16Z)/18:3(9Z,12Z,15Z)); TG(18:2(9Z,12Z)/22:5(4Z,7Z,10Z,13Z,16Z)/18:4(6Z,9Z,12Z,15Z)); TG(18:2(9Z,12Z)/22:5(4Z,7Z,10Z,13Z,16Z)/20:4(8Z,11Z,14Z,17Z)); TG(18:2(9Z,12Z)/22:5(4Z,7Z,10Z,13Z,16Z)/20:5(5Z,8Z,11Z,14Z,17Z)); TG(18:2(9Z,12Z)/22:5(4Z,7Z,10Z,13Z,16Z)/22:5(7Z,10Z,13Z,16Z,19Z)); TG(18:2(9Z,12Z)/22:5(4Z,7Z,10Z,13Z,16Z)/22:6(4Z,7Z,10Z,13Z,16Z,19Z)); TG(18:2(9Z,12Z)/22:5(4Z,7Z,10Z,13Z,16Z)/O-18:0); TG(18:2(9Z,12Z)/18:3(9Z,12Z,15Z)/18:2(9Z,12Z)); TG(18:2(9Z,12Z)/18:3(9Z,12Z,15Z)/18:3(6Z,9Z,12Z)); TG(18:2(9Z,12Z)/18:3(9Z,12Z,15Z)/20:2n6); TG(18:2(9Z,12Z)/18:3(9Z,12Z,15Z)/20:3n6); TG(18:2(9Z,12Z)/18:3(9Z,12Z,15Z)/20:4(5Z,8Z,11Z,14Z)); TG(18:2(9Z,12Z)/18:3(9Z,12Z,15Z)/22:2(13Z,16Z)); TG(18:2(9Z,12Z)/18:3(9Z,12Z,15Z)/22:4(7Z,10Z,13Z,16Z)); TG(18:2(9Z,12Z)/18:3(9Z,12Z,15Z)/22:5(4Z,7Z,10Z,13Z,16Z)); TG(18:2(9Z,12Z)/18:3(9Z,12Z,15Z)/18:3(9Z,12Z,15Z)); TG(18:2(9Z,12Z)/18:3(9Z,12Z,15Z)/18:4(6Z,9Z,12Z,15Z)); TG(18:2(9Z,12Z)/18:3(9Z,12Z,15Z)/20:4(8Z,11Z,14Z,17Z)); TG(18:2(9Z,12Z)/18:3(9Z,12Z,15Z)/20:5(5Z,8Z,11Z,14Z,17Z)); TG(18:2(9Z,12Z)/18:3(9Z,12Z,15Z)/22:5(7Z,10Z,13Z,16Z,19Z)); TG(18:2(9Z,12Z)/18:3(9Z,12Z,15Z)/22:6(4Z,7Z,10Z,13Z,16Z,19Z)); TG(18:2(9Z,12Z)/18:3(9Z,12Z,15Z)/O-18:0); TG(18:2(9Z,12Z)/18:4(6Z,9Z,12Z,15Z)/18:2(9Z,12Z)); TG(18:2(9Z,12Z)/18:4(6Z,9Z,12Z,15Z)/18:3(6Z,9Z,12Z)); TG(18:2(9Z,12Z)/18:4(6Z,9Z,12Z,15Z)/20:2n6); TG(18:2(9Z,12Z)/18:4(6Z,9Z,12Z,15Z)/20:3n6); TG(18:2(9Z,12Z)/18:4(6Z,9Z,12Z,15Z)/20:4(5Z,8Z,11Z,14Z)); TG(18:2(9Z,12Z)/18:4(6Z,9Z,12Z,15Z)/22:2(13Z,16Z)); TG(18:2(9Z,12Z)/18:4(6Z,9Z,12Z,15Z)/22:4(7Z,10Z,13Z,16Z)); TG(18:2(9Z,12Z)/18:4(6Z,9Z,12Z,15Z)/22:5(4Z,7Z,10Z,13Z,16Z)); TG(18:2(9Z,12Z)/18:4(6Z,9Z,12Z,15Z)/18:3(9Z,12Z,15Z)); TG(18:2(9Z,12Z)/18:4(6Z,9Z,12Z,15Z)/18:4(6Z,9Z,12Z,15Z)); TG(18:2(9Z,12Z)/18:4(6Z,9Z,12Z,15Z)/20:4(8Z,11Z,14Z,17Z)); TG(18:2(9Z,12Z)/18:4(6Z,9Z,12Z,15Z)/20:5(5Z,8Z,11Z,14Z,17Z)); TG(18:2(9Z,12Z)/18:4(6Z,9Z,12Z,15Z)/22:5(7Z,10Z,13Z,16Z,19Z)); TG(18:2(9Z,12Z)/18:4(6Z,9Z,12Z,15Z)/22:6(4Z,7Z,10Z,13Z,16Z,19Z)); TG(18:2(9Z,12Z)/18:4(6Z,9Z,12Z,15Z)/O-18:0); TG(18:2(9Z,12Z)/20:4(8Z,11Z,14Z,17Z)/18:2(9Z,12Z)); TG(18:2(9Z,12Z)/20:4(8Z,11Z,14Z,17Z)/18:3(6Z,9Z,12Z)); TG(18:2(9Z,12Z)/20:4(8Z,11Z,14Z,17Z)/20:2n6); TG(18:2(9Z,12Z)/20:4(8Z,11Z,14Z,17Z)/20:3n6); TG(18:2(9Z,12Z)/20:4(8Z,11Z,14Z,17Z)/20:4(5Z,8Z,11Z,14Z)); TG(18:2(9Z,12Z)/20:4(8Z,11Z,14Z,17Z)/22:2(13Z,16Z)); TG(18:2(9Z,12Z)/20:4(8Z,11Z,14Z,17Z)/22:4(7Z,10Z,13Z,16Z)); TG(18:2(9Z,12Z)/20:4(8Z,11Z,14Z,17Z)/22:5(4Z,7Z,10Z,13Z,16Z)); TG(18:2(9Z,12Z)/20:4(8Z,11Z,14Z,17Z)/18:3(9Z,12Z,15Z)); TG(18:2(9Z,12Z)/20:4(8Z,11Z,14Z,17Z)/18:4(6Z,9Z,12Z,15Z)); TG(18:2(9Z,12Z)/20:4(8Z,11Z,14Z,17Z)/20:4(8Z,11Z,14Z,17Z)); TG(18:2(9Z,12Z)/20:4(8Z,11Z,14Z,17Z)/20:5(5Z,8Z,11Z,14Z,17Z)); TG(18:2(9Z,12Z)/20:4(8Z,11Z,14Z,17Z)/22:5(7Z,10Z,13Z,16Z,19Z)); TG(18:2(9Z,12Z)/20:4(8Z,11Z,14Z,17Z)/22:6(4Z,7Z,10Z,13Z,16Z,19Z)); TG(18:2(9Z,12Z)/20:4(8Z,11Z,14Z,17Z)/O-18:0); TG(18:2(9Z,12Z)/20:5(5Z,8Z,11Z,14Z,17Z)/18:2(9Z,12Z)); TG(18:2(9Z,12Z)/20:5(5Z,8Z,11Z,14Z,17Z)/18:3(6Z,9Z,12Z)); TG(18:2(9Z,12Z)/20:5(5Z,8Z,11Z,14Z,17Z)/20:2n6); TG(18:2(9Z,12Z)/20:5(5Z,8Z,11Z,14Z,17Z)/20:3n6); TG(18:2(9Z,12Z)/20:5(5Z,8Z,11Z,14Z,17Z)/20:4(5Z,8Z,11Z,14Z)); TG(18:2(9Z,12Z)/20:5(5Z,8Z,11Z,14Z,17Z)/22:2(13Z,16Z)); TG(18:2(9Z,12Z)/20:5(5Z,8Z,11Z,14Z,17Z)/22:4(7Z,10Z,13Z,16Z)); TG(18:2(9Z,12Z)/20:5(5Z,8Z,11Z,14Z,17Z)/22:5(4Z,7Z,10Z,13Z,16Z)); TG(18:2(9Z,12Z)/20:5(5Z,8Z,11Z,14Z,17Z)/18:3(9Z,12Z,15Z)); TG(18:2(9Z,12Z)/20:5(5Z,8Z,11Z,14Z,17Z)/18:4(6Z,9Z,12Z,15Z)); TG(18:2(9Z,12Z)/20:5(5Z,8Z,11Z,14Z,17Z)/20:4(8Z,11Z,14Z,17Z)); TG(18:2(9Z,12Z)/20:5(5Z,8Z,11Z,14Z,17Z)/20:5(5Z,8Z,11Z,14Z,17Z)); TG(18:2(9Z,12Z)/20:5(5Z,8Z,11Z,14Z,17Z)/22:5(7Z,10Z,13Z,16Z,19Z)); TG(18:2(9Z,12Z)/20:5(5Z,8Z,11Z,14Z,17Z)/22:6(4Z,7Z,10Z,13Z,16Z,19Z)); TG(18:2(9Z,12Z)/20:5(5Z,8Z,11Z,14Z,17Z)/O-18:0); TG(18:2(9Z,12Z)/22:5(7Z,10Z,13Z,16Z,19Z)/18:2(9Z,12Z)); TG(18:2(9Z,12Z)/22:5(7Z,10Z,13Z,16Z,19Z)/18:3(6Z,9Z,12Z)); TG(18:2(9Z,12Z)/22:5(7Z,10Z,13Z,16Z,19Z)/20:2n6); TG(18:2(9Z,12Z)/22:5(7Z,10Z,13Z,16Z,19Z)/20:3n6); TG(18:2(9Z,12Z)/22:5(7Z,10Z,13Z,16Z,19Z)/20:4(5Z,8Z,11Z,14Z)); TG(18:2(9Z,12Z)/22:5(7Z,10Z,13Z,16Z,19Z)/22:2(13Z,16Z)); TG(18:2(9Z,12Z)/22:5(7Z,10Z,13Z,16Z,19Z)/22:4(7Z,10Z,13Z,16Z)); TG(18:2(9Z,12Z)/22:5(7Z,10Z,13Z,16Z,19Z)/22:5(4Z,7Z,10Z,13Z,16Z)); TG(18:2(9Z,12Z)/22:5(7Z,10Z,13Z,16Z,19Z)/18:3(9Z,12Z,15Z)); TG(18:2(9Z,12Z)/22:5(7Z,10Z,13Z,16Z,19Z)/18:4(6Z,9Z,12Z,15Z)); TG(18:2(9Z,12Z)/22:5(7Z,10Z,13Z,16Z,19Z)/20:4(8Z,11Z,14Z,17Z)); TG(18:2(9Z,12Z)/22:5(7Z,10Z,13Z,16Z,19Z)/20:5(5Z,8Z,11Z,14Z,17Z)); TG(18:2(9Z,12Z)/22:5(7Z,10Z,13Z,16Z,19Z)/22:5(7Z,10Z,13Z,16Z,19Z)); TG(18:2(9Z,12Z)/22:5(7Z,10Z,13Z,16Z,19Z)/22:6(4Z,7Z,10Z,13Z,16Z,19Z)); TG(18:2(9Z,12Z)/22:5(7Z,10Z,13Z,16Z,19Z)/O-18:0); TG(18:2(9Z,12Z)/22:6(4Z,7Z,10Z,13Z,16Z,19Z)/18:2(9Z,12Z)); TG(18:2(9Z,12Z)/22:6(4Z,7Z,10Z,13Z,16Z,19Z)/18:3(6Z,9Z,12Z)); TG(18:2(9Z,12Z)/22:6(4Z,7Z,10Z,13Z,16Z,19Z)/20:2n6); TG(18:2(9Z,12Z)/22:6(4Z,7Z,10Z,13Z,16Z,19Z)/20:3n6); TG(18:2(9Z,12Z)/22:6(4Z,7Z,10Z,13Z,16Z,19Z)/20:4(5Z,8Z,11Z,14Z)); TG(18:2(9Z,12Z)/22:6(4Z,7Z,10Z,13Z,16Z,19Z)/22:2(13Z,16Z)); TG(18:2(9Z,12Z)/22:6(4Z,7Z,10Z,13Z,16Z,19Z)/22:4(7Z,10Z,13Z,16Z)); TG(18:2(9Z,12Z)/22:6(4Z,7Z,10Z,13Z,16Z,19Z)/22:5(4Z,7Z,10Z,13Z,16Z)); TG(18:2(9Z,12Z)/22:6(4Z,7Z,10Z,13Z,16Z,19Z)/18:3(9Z,12Z,15Z)); TG(18:2(9Z,12Z)/22:6(4Z,7Z,10Z,13Z,16Z,19Z)/18:4(6Z,9Z,12Z,15Z)); TG(18:2(9Z,12Z)/22:6(4Z,7Z,10Z,13Z,16Z,19Z)/20:4(8Z,11Z,14Z,17Z)); TG(18:2(9Z,12Z)/22:6(4Z,7Z,10Z,13Z,16Z,19Z)/20:5(5Z,8Z,11Z,14Z,17Z)); TG(18:2(9Z,12Z)/22:6(4Z,7Z,10Z,13Z,16Z,19Z)/22:5(7Z,10Z,13Z,16Z,19Z)); TG(18:2(9Z,12Z)/22:6(4Z,7Z,10Z,13Z,16Z,19Z)/22:6(4Z,7Z,10Z,13Z,16Z,19Z)); TG(18:2(9Z,12Z)/22:6(4Z,7Z,10Z,13Z,16Z,19Z)/O-18:0); TG(18:2(9Z,12Z)/O-18:0/18:2(9Z,12Z)); TG(18:2(9Z,12Z)/O-18:0/18:3(6Z,9Z,12Z)); TG(18:2(9Z,12Z)/O-18:0/20:2n6); TG(18:2(9Z,12Z)/O-18:0/20:3n6); TG(18:2(9Z,12Z)/O-18:0/20:4(5Z,8Z,11Z,14Z)); TG(18:2(9Z,12Z)/O-18:0/22:2(13Z,16Z)); TG(18:2(9Z,12Z)/O-18:0/22:4(7Z,10Z,13Z,16Z)); TG(18:2(9Z,12Z)/O-18:0/22:5(4Z,7Z,10Z,13Z,16Z)); TG(18:2(9Z,12Z)/O-18:0/18:3(9Z,12Z,15Z)); TG(18:2(9Z,12Z)/O-18:0/18:4(6Z,9Z,12Z,15Z)); TG(18:2(9Z,12Z)/O-18:0/20:4(8Z,11Z,14Z,17Z)); TG(18:2(9Z,12Z)/O-18:0/20:5(5Z,8Z,11Z,14Z,17Z)); TG(18:2(9Z,12Z)/O-18:0/22:5(7Z,10Z,13Z,16Z,19Z)); TG(18:2(9Z,12Z)/O-18:0/22:6(4Z,7Z,10Z,13Z,16Z,19Z)); TG(18:3(6Z,9Z,12Z)/14:0/18:3(6Z,9Z,12Z)); TG(18:3(6Z,9Z,12Z)/14:0/20:2n6); TG(18:3(6Z,9Z,12Z)/14:0/20:3n6); TG(18:3(6Z,9Z,12Z)/14:0/20:4(5Z,8Z,11Z,14Z)); TG(18:3(6Z,9Z,12Z)/14:0/22:2(13Z,16Z)); TG(18:3(6Z,9Z,12Z)/14:0/22:4(7Z,10Z,13Z,16Z)); TG(18:3(6Z,9Z,12Z)/14:0/22:5(4Z,7Z,10Z,13Z,16Z)); TG(18:3(6Z,9Z,12Z)/14:0/18:3(9Z,12Z,15Z)); TG(18:3(6Z,9Z,12Z)/14:0/18:4(6Z,9Z,12Z,15Z)); TG(18:3(6Z,9Z,12Z)/14:0/20:4(8Z,11Z,14Z,17Z)); TG(18:3(6Z,9Z,12Z)/14:0/20:5(5Z,8Z,11Z,14Z,17Z)); TG(18:3(6Z,9Z,12Z)/14:0/22:5(7Z,10Z,13Z,16Z,19Z)); TG(18:3(6Z,9Z,12Z)/14:0/22:6(4Z,7Z,10Z,13Z,16Z,19Z)); TG(18:3(6Z,9Z,12Z)/14:0/O-18:0); TG(18:3(6Z,9Z,12Z)/15:0/18:3(6Z,9Z,12Z)); TG(18:3(6Z,9Z,12Z)/15:0/20:2n6); TG(18:3(6Z,9Z,12Z)/15:0/20:3n6); TG(18:3(6Z,9Z,12Z)/15:0/20:4(5Z,8Z,11Z,14Z)); TG(18:3(6Z,9Z,12Z)/15:0/22:2(13Z,16Z)); TG(18:3(6Z,9Z,12Z)/15:0/22:4(7Z,10Z,13Z,16Z)); TG(18:3(6Z,9Z,12Z)/15:0/22:5(4Z,7Z,10Z,13Z,16Z)); TG(18:3(6Z,9Z,12Z)/15:0/18:3(9Z,12Z,15Z)); TG(18:3(6Z,9Z,12Z)/15:0/18:4(6Z,9Z,12Z,15Z)); TG(18:3(6Z,9Z,12Z)/15:0/20:4(8Z,11Z,14Z,17Z)); TG(18:3(6Z,9Z,12Z)/15:0/20:5(5Z,8Z,11Z,14Z,17Z)); TG(18:3(6Z,9Z,12Z)/15:0/22:5(7Z,10Z,13Z,16Z,19Z)); TG(18:3(6Z,9Z,12Z)/15:0/22:6(4Z,7Z,10Z,13Z,16Z,19Z)); TG(18:3(6Z,9Z,12Z)/15:0/O-18:0); TG(18:3(6Z,9Z,12Z)/16:0/18:3(6Z,9Z,12Z)); TG(18:3(6Z,9Z,12Z)/16:0/20:2n6); TG(18:3(6Z,9Z,12Z)/16:0/20:3n6); TG(18:3(6Z,9Z,12Z)/16:0/20:4(5Z,8Z,11Z,14Z)); TG(18:3(6Z,9Z,12Z)/16:0/22:2(13Z,16Z)); TG(18:3(6Z,9Z,12Z)/16:0/22:4(7Z,10Z,13Z,16Z)); TG(18:3(6Z,9Z,12Z)/16:0/22:5(4Z,7Z,10Z,13Z,16Z)); TG(18:3(6Z,9Z,12Z)/16:0/18:3(9Z,12Z,15Z))